One subsystem of Path2Models BMID000000141233, a genome-scale metabolic model of Azobacteroides pseudotrichonymphae genomovar. CFP2: 2 reactions and 4 genes.
The model assigns no subsystems; reactions are grouped by the KEGG pathway of their KEGG reaction, so a group may be only a fragment of its pathway. Arrows are two-way because the pipeline did not curate directions.

- 2 H(+) + reduced ferredoxin + H2O + ATP + acetylene <-> oxidized ferredoxin + ADP + phosphate + ethene in the intracellular. reduced ferredoxin:acetylene oxidoreductase (ATP-hydrolysing) (EC 1.18.6.1), encoded by CFPG_545 or CFPG_548 or CFPG_549. KEGG R05496.
- H(+) + NADH(2-) + acetyl-CoA(4-) <-> CoA + oxirane + NAD(+) in the intracellular. R05351 (EC 1.1.1.-), encoded by CFPG_258. KEGG R05351.

Subsystem: Chloroalkane and chloroalkene degradation